Tetrahydromethanopterin Biosynthesis in an organism or community that the file does not name
Subsystem of 2016_01_18_meoh_models (marichards/methanococcus), a genome-scale metabolic model of an organism or community that the file does not name. It holds 16 reactions and 7 genes.

- H2O + GTP -> H+ + Formate + PPi + 7,8-dihydronepterin 2' :3'-cyclicphosphate in the cytosol. MptA, encoded by mmp0034.
- H2O + 7,8-dihydronepterin 2' :3'-cyclicphosphate -> Dihydroneopterin phosphate in the cytosol. 7,8-dihydronepterin 2' :3'-cyclicphosphate hydrolase, encoded by mmp0230.
- H2O + Dihydroneopterin phosphate <-> H+ + Phosphate + Dihydroneopterin in the cytosol. Dihydroneopterin monophosphate dephosphorylase (EC 3.6.1.-), no gene assigned.
- Dihydroneopterin <-> 6-hydroxymethyl dihydropterin + Glycolaldehyde in the cytosol. Dihydroneopterin aldolase (EC 4.1.2.25), encoded by mmp0243.
- ATP + 6-hydroxymethyl dihydropterin <-> AMP + 2-Amino-4-hydroxy-6-hydroxymethyl-7-8-dihydropteridinediphosphate in the cytosol. ATP:2-amino-4-hydroxy-6-hydroxymethyl-7,8-dihydropteridine (EC 2.7.6.3), encoded by mmp0579.
- 2-Amino-4-hydroxy-6-hydroxymethyl-7-8-dihydropteridinediphosphate + 4-(B-D-ribofuranosyl)aminobenzene 5'-phosphate <-> PPi + 7,8-dihydropterin-6-ylmethyl-4-(B-D-ribofuranosyl) aminobenzene 5'-phosphate in the cytosol. 7,8 dihydropteroate synthase (methanopterin), no gene assigned.
- H2O + 2 NADH + 2 ATP + 2 S-Adenosyl-L-methionine + PRPP + 7,8-dihydropterin-6-ylmethyl-4-(B-D-ribofuranosyl) aminobenzene 5'-phosphate + (S)-2-Hydroxyglutarate <-> Phosphate + 2 NAD + 2 ADP + 2 PPi + 2 S-Adenosyl-homocysteine + H4MPT in the cytosol. Tetrahydromethanopterin synthase, no gene assigned.
- H+ + NADH + 2-Oxoglutarate <-> NAD + (S)-2-Hydroxyglutarate in the cytosol. (S)-alpha-hydroxyglutarate dehydrogenase (EC 1.1.1.399, 1.1.1.95), no gene assigned.
- L-Aspartate4-semialdehyde + 6-deoxy-5-ketofructose 1-phosphate -> 2-amino-2,3,7-trideoxy-D-lyxo-hept-6-ulosonate[c0] + Hydroxypyruvaldehyde phosphate in the cytosol. ADTH synthase, encoded by mmp0686.
- H+ + H2O + NAD + 2-amino-2,3,7-trideoxy-D-lyxo-hept-6-ulosonate[c0] <-> 5-Dehydroquinate + NADH + NH3 in the cytosol. ADTH oxidoreductase, encoded by mmp0006.
- 5-Dehydroquinate + NH3 <-> H+ + H2O + 4-Amino-3-Dehydroquinate[c0] in the cytosol. 3-dehydroquinate aminotransferase, no gene assigned.
- 4-Amino-3-Dehydroquinate[c0] <-> H2O + 4-Amino-3-Dehydroshikimate[c0] in the cytosol. 4-aminodehydroshikimate synthase, no gene assigned.
- H+ + NADH + 4-Amino-3-Dehydroshikimate[c0] <-> NAD + 4-Aminoshikimate[c0] in the cytosol. 4-aminoshikimate dehydrogenase, no gene assigned.
- 4-Aminoshikimate[c0] <-> H2O + 4-amino-3-hydroxycyclohexa-1,5-diene-1-carboxylate[c0] in the cytosol. 4-aminoshikimate dehydratase, no gene assigned.
- 4-amino-3-hydroxycyclohexa-1,5-diene-1-carboxylate[c0] <-> H2O + ABEE in the cytosol. 4-aminobenzoic acid synthase, no gene assigned.
- PRPP + ABEE <-> CO2 + PPi + 4-(B-D-ribofuranosyl)aminobenzene 5'-phosphate in the cytosol. beta-ribofuranosylaminobenzene 5'-phosphate synthase, encoded by mmp0279.

Genes: mmp0034, mmp0230, mmp0243, mmp0579, mmp0279, mmp0686, mmp0006